# Metabolic pathways - Prochlorococcus marinus subsp. pastoris CCMP1986 (part 4 of 5)
KEGG pathway pmm01100
Organism: Prochlorococcus marinus subsp. pastoris CCMP1986 (Prokaryotes > Bacteria > Cyanobacteriota > Prochlorococcus)
Projected from a reference pathway through KEGG orthologs, so not all of it need apply to this organism.

## Guanine ribonucleotide degradation, GMP => Urate (module M00959, partly present)
Step 4: Xanthine <=> Urate. Reaction R02103 or R02107. No gene is listed for this step.

## GDP-DDmanHep biosynthesis, sedoheptulose-7P => GDP-DDmanHep (module M01028, partly present)
Step 1: Sedoheptulose 7-phosphate <=> D-glycero-alpha-D-manno-Heptose 7-phosphate (R09769, EC 5.3.1.28). Catalysed by D-sedoheptulose 7-phosphate isomerase: PMM1217.
Step 2: D-glycero-alpha-D-manno-Heptose 7-phosphate <=> D-glycero-alpha-D-manno-Heptose 1,7-bisphosphate. Reaction R09770. No gene is listed for this step.
Step 3: D-glycero-alpha-D-manno-Heptose 1,7-bisphosphate <=> D-glycero-alpha-D-manno-Heptose 1-phosphate. D-glycero-alpha-D-manno-Heptose 1,7-bisphosphate + H2O <=> D-glycero-alpha-D-manno-Heptose 1-phosphate + Orthophosphate (R09771, EC 3.1.3.83). Catalysed by D-glycero-D-manno-heptose 1,7-bisphosphate phosphatase: PMM1214.
Step 4: D-glycero-alpha-D-manno-Heptose 1-phosphate <=> GDP-D-glycero-alpha-D-manno-heptose. Reaction R09772. No gene is listed for this step.

## Further reactions
Phosphoenolpyruvate <=> Oxaloacetate. Orthophosphate + Oxaloacetate <=> H2O + Phosphoenolpyruvate + CO2 (R00345, EC 4.1.1.31). Catalysed by phosphoenolpyruvate carboxylase: ppc (PMM1575).
5'-Methylthioadenosine <=> S-Methyl-5-thio-D-ribose 1-phosphate. 5'-Methylthioadenosine + Orthophosphate <=> Adenine + S-Methyl-5-thio-D-ribose 1-phosphate (R01402, EC 2.4.2.28). Catalysed by 5'-methylthioadenosine phosphorylase: PMM0301; purine-nucleoside/S-methyl-5'-thioadenosine phosphorylase / adenosine deaminase: PMM0528.
2-Methyl-6-phytylquinol <=> 2,3-Dimethyl-5-phytylquinol. 2-Methyl-6-phytylquinol + S-Adenosyl-L-methionine <=> 2,3-Dimethyl-5-phytylquinol + S-Adenosyl-L-homocysteine (R07501, EC 2.1.1.295). Catalysed by MPBQ/MSBQ methyltransferase: PMM1505.
6-Geranylgeranyl-2-methylbenzene-1,4-diol <=> 6-Geranylgeranyl-2,3-dimethylbenzene-1,4-diol. S-Adenosyl-L-methionine + 6-Geranylgeranyl-2-methylbenzene-1,4-diol <=> S-Adenosyl-L-homocysteine + 6-Geranylgeranyl-2,3-dimethylbenzene-1,4-diol (R10710, EC 2.1.1.295). Catalysed by MPBQ/MSBQ methyltransferase: PMM1505.
(S)-2-Hydroxyglutarate <=> 2-Oxoglutarate. (S)-2-Hydroxyglutarate + Quinone <=> 2-Oxoglutarate + Hydroquinone (R12217, EC 1.1.5.13). Catalysed by (S)-2-hydroxyglutarate dehydrogenase: PMM1215.
UDP-N-acetyl-alpha-D-glucosamine <=> UDP-3-O-(3-hydroxytetradecanoyl)-N-acetylglucosamine. (3R)-3-Hydroxytetradecanoyl-[acyl-carrier protein] + UDP-N-acetyl-alpha-D-glucosamine <=> Acyl-carrier protein + UDP-3-O-(3-hydroxytetradecanoyl)-N-acetylglucosamine (R04567, EC 2.3.1.129). Catalysed by UDP-N-acetylglucosamine acyltransferase: lpxA (PMM1335).
UDP-3-O-(3-hydroxytetradecanoyl)-N-acetylglucosamine <=> UDP-3-O-(3-hydroxytetradecanoyl)-D-glucosamine. UDP-3-O-(3-hydroxytetradecanoyl)-N-acetylglucosamine + H2O <=> UDP-3-O-(3-hydroxytetradecanoyl)-D-glucosamine + Acetate (R04587, EC 3.5.1.108). Catalysed by UDP-3-O-[3-hydroxymyristoyl] N-acetylglucosamine deacetylase: lpxC (PMM1337).
UDP-3-O-(3-hydroxytetradecanoyl)-D-glucosamine <=> UDP-2,3-bis(3-hydroxytetradecanoyl)glucosamine. UDP-3-O-(3-hydroxytetradecanoyl)-D-glucosamine + (3R)-3-Hydroxytetradecanoyl-[acyl-carrier protein] <=> UDP-2,3-bis(3-hydroxytetradecanoyl)glucosamine + Acyl-carrier protein (R04550, EC 2.3.1.191). Catalysed by UDP-3-O-[3-hydroxymyristoyl] glucosamine N-acyltransferase: lpxD (PMM0787).
UDP-2,3-bis(3-hydroxytetradecanoyl)glucosamine + Lipid X <=> Lipid A disaccharide. UDP-2,3-bis(3-hydroxytetradecanoyl)glucosamine + Lipid X <=> UDP + Lipid A disaccharide (R04606, EC 2.4.1.182). Catalysed by lipid-A-disaccharide synthase: lpxB (PMM1334).
Chorismate <=> 4-Hydroxybenzoate. 4-Hydroxybenzoate + Pyruvate <=> Chorismate (R01302, EC 4.1.3.40). Catalysed by chorismate lyase: PMM1676.
4-Hydroxybenzoate + all-trans-Polyprenyl diphosphate <=> 4-Hydroxy-3-polyprenylbenzoate. all-trans-Polyprenyl diphosphate + 4-Hydroxybenzoate <=> 4-Hydroxy-3-polyprenylbenzoate + Diphosphate (R05000, EC 2.5.1.39). Catalysed by 4-hydroxybenzoate polyprenyltransferase: ubiA (PMM0456).
2-Polyprenyl-6-methoxyphenol <=> 2-Methoxy-6-all-trans-polyprenyl-1,4-benzoquinol. 2-Polyprenyl-6-methoxyphenol + Oxygen <=> 2-Methoxy-6-all-trans-polyprenyl-1,4-benzoquinol + H2O (R12658, EC 1.14.13.-). Catalysed by 2-octaprenyl-6-methoxyphenol hydroxylase: ubiH (PMM0834).
N-Succinyl-2-L-amino-6-oxoheptanedioate <=> N-Succinyl-LL-2,6-diaminoheptanedioate. N-Succinyl-LL-2,6-diaminoheptanedioate + 2-Oxoglutarate <=> N-Succinyl-2-L-amino-6-oxoheptanedioate + L-Glutamate (R04475, EC 2.6.1.17). Catalysed by acetylornithine/N-succinyldiaminopimelate aminotransferase: argD.
Coproporphyrin III <=> Fe-coproporphyrin III. Fe-coproporphyrin III + 2 H+ <=> Coproporphyrin III + Fe2+ (R11329, EC 4.99.1.9). Catalysed by protoporphyrin/coproporphyrin ferrochelatase: PMM0525.
Oxaloacetate + Propanoyl-CoA <=> 2-Methylcitrate. 2-Methylcitrate + CoA <=> Propanoyl-CoA + Oxaloacetate + H2O (R00931, EC 2.3.3.5). Catalysed by 2-methylcitrate synthase: gltA.
(Z)-But-2-ene-1,2,3-tricarboxylate <=> (2S,3R)-3-Hydroxybutane-1,2,3-tricarboxylate. (2S,3R)-3-Hydroxybutane-1,2,3-tricarboxylate <=> (Z)-But-2-ene-1,2,3-tricarboxylate + H2O (R04425, EC 4.2.1.99). Catalysed by aconitate hydratase 2 / 2-methylisocitrate dehydratase: acnB.
L-Leucine <=> 4-Methyl-2-oxopentanoate. L-Leucine + 2-Oxoglutarate <=> 4-Methyl-2-oxopentanoate + L-Glutamate (R01090, EC 2.6.1.42). Catalysed by branched-chain amino acid aminotransferase: ilvE.
D-Mannose 1-phosphate <=> GDP-mannose. GTP + D-Mannose 1-phosphate <=> Diphosphate + GDP-mannose (R00885, EC 2.7.7.13). Catalysed by mannose-1-phosphate guanylyltransferase: PMM1216; mannose-1-phosphate guanylyltransferase: manC (PMM1196).
Oxaloacetate <=> L-Aspartate. L-Aspartate + 2-Oxoglutarate <=> Oxaloacetate + L-Glutamate (R00355, EC 2.6.1.1). Catalysed by aspartate aminotransferase: aspC.
Anthraniloyl-CoA <=> 2-Methylquinolin-4-ol. Anthraniloyl-CoA + 2 Malonyl-CoA <=> 2-Methylquinolin-4-ol + 3 CO2 + 3 CoA (R12049, EC 2.3.1.-). Catalysed by acyl carrier protein: acpP (PMM1608).
Indoleglycerol phosphate <=> Indole. Indoleglycerol phosphate <=> Indole + D-Glyceraldehyde 3-phosphate (R02340, EC 4.2.1.20). Catalysed by tryptophan synthase alpha chain: trpA; tryptophan synthase beta chain: trpB.
Acetate <=> Acetyl-CoA. ATP + Acetate + CoA <=> AMP + Diphosphate + Acetyl-CoA (R00235, EC 6.2.1.1). Catalysed by acetyl-CoA synthetase: acs (PMM0619).
5,10-Methylenetetrahydrofolate <=> 5-Methyltetrahydrofolate. 5-Methyltetrahydrofolate + NAD+ <=> 5,10-Methylenetetrahydrofolate + NADH + H+ (R07168, EC 1.5.1.54). Catalysed by methylenetetrahydrofolate reductase (NADH): PMM0153.
2-Dehydro-3-deoxy-6-phospho-D-gluconate <=> D-Glyceraldehyde 3-phosphate + Pyruvate (R05605, EC 4.1.2.14). Catalysed by 2-dehydro-3-deoxyphosphogluconate aldolase / (4S)-4-hydroxy-2-oxoglutarate aldolase: PMM0225.
Thiamin monophosphate <=> Thiamine. Thiamin monophosphate + H2O <=> Thiamine + Orthophosphate (R02135, EC 3.1.3.100). Catalysed by ribosome biogenesis GTPase / thiamine phosphate phosphatase: PMM0019.
2-trans,6-trans-Farnesal <=> Farnesoic acid. 2-trans,6-trans-Farnesal + NAD+ + H2O <=> Farnesoic acid + NADH + H+ (R08146, EC 1.2.1.3). Catalysed by aldehyde dehydrogenase (NAD+): PMM0331.
Starch <=> Maltodextrin. Starch + n H2O <=> (n+1) Maltodextrin (R11261, EC 3.2.1.68). Catalysed by isoamylase: glgX (PMM1322).
L-Threonine <=> 2-Oxobutanoate. L-Threonine <=> 2-Oxobutanoate + Ammonia (R00996, EC 4.3.1.19). Catalysed by threonine dehydratase: ilvA (PMM0908).
7,8-Dihydroneopterin 3'-triphosphate <=> 6-Pyruvoyltetrahydropterin. 7,8-Dihydroneopterin 3'-triphosphate <=> 6-Pyruvoyltetrahydropterin + Triphosphate (R04286, EC 4.2.3.12). Catalysed by 6-pyruvoyltetrahydropterin/6-carboxytetrahydropterin synthase: PMM0106, PMM0579.
Ammonia <=> L-Glutamine. ATP + L-Glutamate + Ammonia <=> ADP + Orthophosphate + L-Glutamine (R00253, EC 6.3.1.2). Catalysed by glutamine synthetase: glnA (PMM0920).
(2R)-O-Phospho-3-sulfolactate <=> (2R)-3-Sulfolactate. (2R)-O-Phospho-3-sulfolactate + H2O <=> (2R)-3-Sulfolactate + Orthophosphate (R05789, EC 3.1.3.71). Catalysed by 2-phosphosulfolactate phosphatase: PMM0614.
Sedoheptulose 7-phosphate <=> D-glycero-beta-D-manno-Heptose 7-phosphate (R05645, EC 5.3.1.28). Catalysed by D-sedoheptulose 7-phosphate isomerase: PMM1217.
D-glycero-beta-D-manno-Heptose 1,7-bisphosphate <=> D-glycero-beta-D-manno-Heptose 1-phosphate. D-glycero-beta-D-manno-Heptose 1,7-bisphosphate + H2O <=> D-glycero-beta-D-manno-Heptose 1-phosphate + Orthophosphate (R05647, EC 3.1.3.82). Catalysed by D-glycero-D-manno-heptose 1,7-bisphosphate phosphatase: PMM1214.
L-Tyrosine <=> 3-(4-Hydroxyphenyl)pyruvate. L-Tyrosine + 2-Oxoglutarate <=> 3-(4-Hydroxyphenyl)pyruvate + L-Glutamate (R00734, EC 2.6.1.1, 2.6.1.9). Catalysed by aspartate aminotransferase: aspC; histidinol-phosphate aminotransferase: hisC.
L-Serine <=> Pyruvate. L-Serine <=> Pyruvate + Ammonia (R00220, EC 4.3.1.19). Catalysed by threonine dehydratase: ilvA.
3-Aminopropanal <=> beta-Alanine. 3-Aminopropanal + NAD+ + H2O <=> beta-Alanine + NADH + H+ (R00904, EC 1.2.1.3). Catalysed by aldehyde dehydrogenase (NAD+): PMM0331.
8-Amino-7-(carboxyamino)nonanoate <=> Dethiobiotin. 8-Amino-7-(carboxyamino)nonanoate + ATP <=> Dethiobiotin + ADP + Orthophosphate (R12934, EC 6.3.3.3). Catalysed by dethiobiotin synthetase: BioD.
dTDP-glucose <=> dTDP-4-oxo-6-deoxy-D-glucose. dTDP-glucose <=> dTDP-4-oxo-6-deoxy-D-glucose + H2O (R06513, EC 4.2.1.46). Catalysed by dTDP-glucose 4,6-dehydratase: PMM1257.
1D-myo-Inositol 3-phosphate <=> myo-Inositol. 1D-myo-Inositol 3-phosphate + H2O <=> myo-Inositol + Orthophosphate (R01187, EC 3.1.3.25). Catalysed by myo-inositol-1(or 4)-monophosphatase: PMM0096, PMM0899.
N4-Acetylaminobutanal <=> 4-Acetamidobutanoate. N4-Acetylaminobutanal + NAD+ + H2O <=> 4-Acetamidobutanoate + NADH + H+ (R05050, EC 1.2.1.3). Catalysed by aldehyde dehydrogenase (NAD+): PMM0331.
UDP-alpha-D-galactose <=> UDP-glucose. UDP-glucose <=> UDP-alpha-D-galactose (R00291, EC 5.1.3.2). Catalysed by UDP-glucose 4-epimerase: galE (PMM1209).
1-Acyl-sn-glycerol 3-phosphate <=> Phosphatidate. Phosphatidate + CoA <=> 1-Acyl-sn-glycerol 3-phosphate + Acyl-CoA (R02241, EC 2.3.1.51). Catalysed by 1-acyl-sn-glycerol-3-phosphate acyltransferase: plsC (PMM0138).
dTDP-4-dehydro-beta-L-rhamnose <=> dTDP-L-rhamnose. dTDP-L-rhamnose + NADP+ <=> dTDP-4-dehydro-beta-L-rhamnose + NADPH + H+ (R02777, EC 1.1.1.133). Catalysed by dTDP-4-dehydrorhamnose reductase: rfbD (PMM1233).
2,5-Dioxopentanoate <=> 2-Oxoglutarate. 2,5-Dioxopentanoate + NADP+ + H2O <=> 2-Oxoglutarate + NADPH + H+ (R00264, EC 1.2.1.3). Catalysed by aldehyde dehydrogenase (NAD+): PMM0331.
(S)-1-Pyrroline-5-carboxylate <=> L-Proline. L-Proline + NAD+ <=> (S)-1-Pyrroline-5-carboxylate + NADH + H+ (R01248, EC 1.5.1.2). Catalysed by pyrroline-5-carboxylate reductase: proC.
delta-Carotene <=> alpha-Carotene (R06962, EC 5.5.1.19). Catalysed by lycopene beta-cyclase: crtL2, crtL1.
3-Phospho-D-glycerate <=> 3-Phosphonooxypyruvate. 3-Phospho-D-glycerate + NAD+ <=> 3-Phosphonooxypyruvate + NADH + H+ (R01513, EC 1.1.1.95). Catalysed by D-3-phosphoglycerate dehydrogenase / 2-oxoglutarate reductase: serA (PMM1354).
L-Arogenate <=> L-Tyrosine. L-Arogenate + NADP+ <=> L-Tyrosine + CO2 + NADPH + H+ (R00733, EC 1.3.1.78). Catalysed by arogenate dehydrogenase (NADP+): PMM1565.
Phosphatidate <=> CDP-diacylglycerol. CTP + Phosphatidate <=> Diphosphate + CDP-diacylglycerol (R01799, EC 2.7.7.41). Catalysed by phosphatidate cytidylyltransferase: PMM1085.
L-Arogenate <=> L-Phenylalanine. L-Arogenate <=> L-Phenylalanine + H2O + CO2 (R00691, EC 4.2.1.51). Catalysed by prephenate dehydratase: pheA.
UDP-glucuronate <=> UDP-D-xylose. UDP-glucuronate <=> UDP-D-xylose + CO2 (R01384, EC 4.1.1.35). Catalysed by UDP-glucuronate decarboxylase: PMM1260.
gamma-L-Glutamyl-L-cysteine <=> Glutathione. ATP + gamma-L-Glutamyl-L-cysteine + Glycine <=> ADP + Orthophosphate + Glutathione (R00497, EC 6.3.2.3). Catalysed by glutathione synthase: gshB (PMM0178).
2-Methyl-6-solanyl-1,4-benzoquinol <=> Plastoquinol-9. S-Adenosyl-L-methionine + 2-Methyl-6-solanyl-1,4-benzoquinol <=> S-Adenosyl-L-homocysteine + Plastoquinol-9 (R10709, EC 2.1.1.295). Catalysed by MPBQ/MSBQ methyltransferase: PMM1505.
Hexadecanoic acid <=> Palmitoyl-CoA. ATP + Hexadecanoic acid + CoA <=> AMP + Palmitoyl-CoA + Diphosphate (R01280, EC 6.2.1.3). Catalysed by long-chain-fatty-acid---CoA ligase: fadD (PMM0402).
Ubiquinone + NADH + H+ => Ubiquinol + NAD+. Ubiquinone + NADH + H+ + 4 H+ <=> Ubiquinol + NAD+ + 4 H+ (R11945, EC 7.1.1.2). Catalysed by NAD(P)H-quinone oxidoreductase subunit 1: ndhA (PMM0160); NAD(P)H-quinone oxidoreductase subunit 2: ndhB (PMM0435); NAD(P)H-quinone oxidoreductase subunit 3: ndhC (PMM0294); NAD(P)H-quinone oxidoreductase subunit 4: ndhD (PMM0150), ndhD (PMM0594); NAD(P)H-quinone oxidoreductase subunit 4L: ndhE (PMM0157); NAD(P)H-quinone oxidoreductase subunit 5: ndhF (PMM0149); NAD(P)H-quinone oxidoreductase subunit 6: ndhG (PMM0158); NAD(P)H-quinone oxidoreductase subunit H: ndhH (PMM0172); NAD(P)H-quinone oxidoreductase subunit I: ndhI (PMM0159); NAD(P)H-quinone oxidoreductase subunit J: ndhJ (PMM0292); NAD(P)H-quinone oxidoreductase subunit K: ndhK (PMM0293); NAD(P)H-quinone oxidoreductase subunit L: ndhL (PMM0570); NAD(P)H-quinone oxidoreductase subunit M: PMM0145; NAD(P)H-quinone oxidoreductase subunit N: PMM1559.
D-Ribose 5-phosphate <=> 5-Phospho-alpha-D-ribose 1-diphosphate. ATP + D-Ribose 5-phosphate <=> AMP + 5-Phospho-alpha-D-ribose 1-diphosphate (R01049, EC 2.7.6.1). Catalysed by ribose-phosphate pyrophosphokinase: kprS (PMM1080).
Plastoquinol + Oxidized plastocyanin => Plastoquinone + Reduced plastocyanin. Plastoquinol + 2 Oxidized plastocyanin + 2 H+ <=> Plastoquinone + 2 Reduced plastocyanin + 4 H+ (R03817, EC 7.1.1.6). Catalysed by cytochrome b6-f complex iron-sulfur subunit: petC (PMM0462).
Plastoquinone + H2O => Plastoquinol + Oxygen. 2 H2O + 2 Plastoquinone + 4 hn <=> Oxygen + 2 Plastoquinol (R09503, EC 1.10.3.9). Catalysed by photosystem II P680 reaction center D1 protein: psbA (PMM0223); photosystem II P680 reaction center D2 protein: psbD (PMM1157).
Reduced plastocyanin + Oxidized ferredoxin => Oxidized plastocyanin + Reduced ferredoxin. Reduced plastocyanin + Oxidized ferredoxin + hn <=> Oxidized plastocyanin + Reduced ferredoxin (R09542, EC 1.97.1.12). Catalysed by photosystem I P700 chlorophyll a apoprotein A1: psaA (PMM1524); photosystem I P700 chlorophyll a apoprotein A2: psaB (PMM1523); photosystem I iron-sulfur center: psaC (PMM1607).
2-Oxoadipate <=> Glutaryl-CoA. 2-Oxoadipate + CoA + NAD+ <=> Glutaryl-CoA + CO2 + NADH + H+ (R01933, EC 1.2.1.-). Catalysed by dihydrolipoyl dehydrogenase: lpdA.
Malonyl-[acyl-carrier protein] + Hexadecanoyl-[acp] <=> 3-Oxostearoyl-[acp]. Hexadecanoyl-[acp] + Malonyl-[acyl-carrier protein] <=> 3-Oxostearoyl-[acp] + Acyl-carrier protein + CO2 (R07762, EC 2.3.1.179). Catalysed by 3-oxoacyl-[acyl-carrier-protein] synthase II: fabF.
3-Oxostearoyl-[acp] <=> (3R)-3-Hydroxyoctadecanoyl-[acyl-carrier protein]. 3-Oxostearoyl-[acp] + NADPH + H+ <=> (3R)-3-Hydroxyoctadecanoyl-[acyl-carrier protein] + NADP+ (R07763, EC 1.1.1.100). Catalysed by 3-oxoacyl-[acyl-carrier protein] reductase: fabG.
(3R)-3-Hydroxyoctadecanoyl-[acyl-carrier protein] <=> (2E)-Octadecenoyl-[acp]. (3R)-3-Hydroxyoctadecanoyl-[acyl-carrier protein] <=> (2E)-Octadecenoyl-[acp] + H2O (R07764, EC 2.3.1.-, 4.2.1.-). Catalysed by 3-hydroxyacyl-[acyl-carrier-protein] dehydratase: PMM1336.
(2E)-Octadecenoyl-[acp] <=> Octadecanoyl-[acyl-carrier protein]. (2E)-Octadecenoyl-[acp] + NADH + H+ <=> Octadecanoyl-[acyl-carrier protein] + NAD+ (R07765, EC 1.3.1.9). Catalysed by enoyl-[acyl-carrier protein] reductase I: fabI.
Octanoic acid <=> [Lipoyl-carrier protein E2]-N6-octanoyl-L-lysine. ATP + Octanoic acid + Lipoyl-carrier protein E2 <=> [Lipoyl-carrier protein E2]-N6-octanoyl-L-lysine + AMP + Diphosphate (R12429, EC 6.3.1.20). Catalysed by lipoate---protein ligase: PMM0539.
Retinol <=> Retinal. Retinol + NAD+ <=> Retinal + NADH + H+ (R02124, EC 1.1.1.1). Catalysed by S-(hydroxymethyl)glutathione dehydrogenase / alcohol dehydrogenase: PMM1234.
CoA <=> Acyl-carrier protein. CoA + Apo-[acyl-carrier protein] <=> Adenosine 3',5'-bisphosphate + Acyl-carrier protein (R01625, EC 2.7.8.-). Catalysed by 4'-phosphopantetheinyl transferase: PMM0078.
L-Glutamate <=> L-Glutamine. L-Glutamine + H2O <=> L-Glutamate + Ammonia (R00256, EC 3.5.1.2, 6.3.5.5). Catalysed by carbamoyl-phosphate synthase large subunit: carB; carbamoyl-phosphate synthase small subunit: carA; phosphoribosylformylglycinamidine synthase subunit PurQ / glutaminase: purQ_(purL.
L-Glutamate <=> D-Glutamate (R00260, EC 5.1.1.3). Catalysed by glutamate racemase: murI (PMM0617).
(4R)-4-Hydroxy-2-oxoglutarate <=> L-erythro-4-Hydroxyglutamate. L-erythro-4-Hydroxyglutamate + 2-Oxoglutarate <=> (4R)-4-Hydroxy-2-oxoglutarate + L-Glutamate (R05052, EC 2.6.1.1). Catalysed by aspartate aminotransferase: aspC.
L-Serine + Glyoxylate <=> Glycine + Hydroxypyruvate. L-Serine + Pyruvate <=> Hydroxypyruvate + L-Alanine (R00585, EC 2.6.1.51). Catalysed by alanine-glyoxylate transaminase / serine-glyoxylate transaminase / serine-pyruvate transaminase: spt.
L-Aspartate <=> N-Acetyl-L-aspartate. N-Acetyl-L-aspartate + H2O <=> Acetate + L-Aspartate (R00488, EC 3.5.1.15). Catalysed by aspartoacylase: PMM0222.
Acetate <=> Acetyl adenylate. ATP + Acetate <=> Diphosphate + Acetyl adenylate (R00316, EC 6.2.1.1). Catalysed by acetyl-CoA synthetase: acs.
Acetyl adenylate <=> Acetyl-CoA. Acetyl adenylate + CoA <=> AMP + Acetyl-CoA (R00236, EC 6.2.1.1). Catalysed by acetyl-CoA synthetase: acs.
Acetaldehyde <=> Acetate. Acetaldehyde + NAD+ + H2O <=> Acetate + NADH + H+ (R00710, EC 1.2.1.3). Catalysed by aldehyde dehydrogenase (NAD+): PMM0331.
Pyruvate <=> Acetyl-CoA. Pyruvate + CoA + NAD+ <=> Acetyl-CoA + CO2 + NADH + H+ (R00209, EC 1.2.1.104). Catalysed by pyruvate dehydrogenase E1 component subunit alpha: pdhA (PMM1288); pyruvate dehydrogenase E1 component subunit beta: pdhB (PMM0930); dihydrolipoyl dehydrogenase: lpdA; pyruvate dehydrogenase E2 component (dihydrolipoyllysine-residue acetyltransferase): pdhC (PMM0405).
L-Cysteate <=> 3-Sulfopyruvate. L-Cysteate + 2-Oxoglutarate <=> 3-Sulfopyruvate + L-Glutamate (R02433, EC 2.6.1.1). Catalysed by aspartate aminotransferase: aspC.
D-Alanine <=> D-Alanyl-D-alanine. ATP + 2 D-Alanine <=> ADP + Orthophosphate + D-Alanyl-D-alanine (R01150, EC 6.3.2.4). Catalysed by D-alanine-D-alanine ligase: ddlA (PMM1306).
3-Sulfinylpyruvate <=> 3-Sulfino-L-alanine. 3-Sulfino-L-alanine + 2-Oxoglutarate <=> 3-Sulfinylpyruvate + L-Glutamate (R02619, EC 2.6.1.1). Catalysed by aspartate aminotransferase: aspC.
L-Cysteine + [Enzyme]-cysteine <=> [Enzyme]-S-sulfanylcysteine. [Enzyme]-cysteine + L-Cysteine <=> [Enzyme]-S-sulfanylcysteine + L-Alanine (R07460, EC 2.8.1.7). Catalysed by cysteine desulfurase: PMM0170, nifS (PMM0887).
Mercaptopyruvate <=> L-Cysteine. L-Cysteine + 2-Oxoglutarate <=> Mercaptopyruvate + Glutamate (R00896, EC 2.6.1.1). Catalysed by aspartate aminotransferase: aspC.
Phosphoenolpyruvate <=> Pyruvate. Nucleoside triphosphate + Pyruvate <=> NDP + Phosphoenolpyruvate (R02320, EC 2.7.1.40). Catalysed by pyruvate kinase: pykF.
Oxaloacetate <=> L-Aspartate. L-Aspartate + H2O + Oxygen <=> Oxaloacetate + Ammonia + Hydrogen peroxide (R00357, EC 1.4.3.16). Catalysed by L-aspartate oxidase: nadB.
2-Oxoglutarate <=> Succinyl-CoA. 2-Oxoglutarate + CoA + NAD+ <=> Succinyl-CoA + CO2 + NADH + H+ (R08549, EC 1.2.1.105). Catalysed by dihydrolipoyl dehydrogenase: lpdA.
D-Glutamate <=> D-Glutamine. D-Glutamine + H2O <=> D-Glutamate + Ammonia (R01579, EC 3.5.1.2). Catalysed by phosphoribosylformylglycinamidine synthase subunit PurQ / glutaminase: purQ_(purL.
(S)-Methylmalonate semialdehyde <=> Methylmalonate. (S)-Methylmalonate semialdehyde + NAD+ + H2O <=> Methylmalonate + NADH + H+ (R03869, EC 1.2.1.3). Catalysed by aldehyde dehydrogenase (NAD+): PMM0331.
Phenylpyruvate <=> 2-Hydroxy-3-phenylpropenoate (R01378, EC 5.3.2.1). Catalysed by phenylpyruvate tautomerase: PMM1167.
3-(4-Hydroxyphenyl)pyruvate <=> 2-Hydroxy-3-(4-hydroxyphenyl)propenoate (R03342, EC 5.3.2.1). Catalysed by phenylpyruvate tautomerase: PMM1167.
D-Ribulose 5-phosphate <=> D-Ribulose. ATP + D-Ribulose <=> ADP + D-Ribulose 5-phosphate (R01526, EC 2.7.1.47). Catalysed by D-ribulokinase: PMM0310.
GTP <=> Guanosine 3'-diphosphate 5'-triphosphate. ATP + GTP <=> AMP + Guanosine 3'-diphosphate 5'-triphosphate (R00429, EC 2.7.6.5). Catalysed by GTP diphosphokinase / guanosine-3',5'-bis(diphosphate) 3'-diphosphatase: spoT (PMM0191).
Guanosine 3'-diphosphate 5'-triphosphate <=> Guanosine 3',5'-bis(diphosphate). Guanosine 3'-diphosphate 5'-triphosphate + H2O <=> Guanosine 3',5'-bis(diphosphate) + Orthophosphate (R03409, EC 3.6.1.11, 3.6.1.40). Catalysed by exopolyphosphatase / guanosine-5'-triphosphate,3'-diphosphate pyrophosphatase: ppx (PMM0457).
Guanosine 3',5'-bis(diphosphate) <=> GDP. Guanosine 3',5'-bis(diphosphate) + H2O <=> GDP + Diphosphate (R00336, EC 3.1.7.2). Catalysed by GTP diphosphokinase / guanosine-3',5'-bis(diphosphate) 3'-diphosphatase: spoT.
GDP <=> GTP. GTP + Pyruvate <=> GDP + Phosphoenolpyruvate (R00430, EC 2.7.1.40). Catalysed by pyruvate kinase: pykF.
GTP <=> 3',5'-Cyclic GMP. GTP <=> 3',5'-Cyclic GMP + Diphosphate (R00434, EC 4.6.1.1). Catalysed by adenylate cyclase: PMM0155.
Xanthosine 5'-phosphate <=> Xanthosine. Xanthosine 5'-phosphate + H2O <=> Xanthosine + Orthophosphate (R02719, EC 3.1.3.5). Catalysed by 5'/3'-nucleotidase: surE.
GTP <=> dGTP. dGTP + Thioredoxin disulfide + H2O <=> GTP + Thioredoxin (R02020, EC 1.17.4.2). Catalysed by ribonucleotide reductase, class II: nrdJ (PMM0661).
dGTP <=> dGMP. dGTP + H2O <=> dGMP + Diphosphate (R01855, EC 3.6.1.-). Catalysed by XTP/dITP diphosphohydrolase: PMM0279.
Deoxyguanosine <=> dGMP. dGMP + H2O <=> Deoxyguanosine + Orthophosphate (R01968, EC 3.1.3.5). Catalysed by 5'/3'-nucleotidase: surE.
Tetrahydrofolate <=> 10-Formyltetrahydrofolate. 10-Formyltetrahydrofolate + H2O <=> Formate + Tetrahydrofolate (R00944, EC 3.5.1.10). Catalysed by formyltetrahydrofolate deformylase: purU (PMM1702).
Folinic acid <=> 5,10-Methenyltetrahydrofolate. ATP + Folinic acid + H+ <=> ADP + Orthophosphate + 5,10-Methenyltetrahydrofolate (R02301, EC 6.3.3.2). Catalysed by 5-formyltetrahydrofolate cyclo-ligase: PMM1053.
Tetrahydrofolate <=> 10-Formyltetrahydrofolate. L-Methionyl-tRNA + 10-Formyltetrahydrofolate <=> Tetrahydrofolate + N-Formylmethionyl-tRNA (R03940, EC 2.1.2.9). Catalysed by methionyl-tRNA formyltransferase: fmt (PMM0841).
Tetrahydrofolate <=> 5,10-Methenyltetrahydrofolate. 5'-Phosphoribosylglycinamide + 5,10-Methenyltetrahydrofolate + H2O <=> 5'-Phosphoribosyl-N-formylglycinamide + Tetrahydrofolate (R04326, EC 2.1.2.2). Catalysed by phosphoribosylglycinamide formyltransferase 1: purN.
L-Methionine <=> Methanethiol. O-Acetyl-L-homoserine + Methanethiol <=> L-Methionine + Acetate (R00651, EC 2.5.1.49). Catalysed by O-acetylhomoserine (thiol)-lyase: cysD (PMM0642).
Sulfate <=> Adenylyl sulfate. ADP + Sulfate <=> Orthophosphate + Adenylyl sulfate (R00530, EC 2.7.7.5). Catalysed by sulfate adenylyltransferase (ADP) / ATP adenylyltransferase: PMM0874.
Adenylyl sulfate <=> P1,P4-Bis(5'-adenosyl)tetraphosphate. Adenylyl sulfate + ATP <=> Sulfate + P1,P4-Bis(5'-adenosyl)tetraphosphate (R01618, EC 2.7.7.53). Catalysed by sulfate adenylyltransferase (ADP) / ATP adenylyltransferase: PMM0874.
Adenosine <=> Adenine. Adenosine + Orthophosphate <=> Adenine + alpha-D-Ribose 1-phosphate (R01561, EC 2.4.2.1). Catalysed by purine-nucleoside/S-methyl-5'-thioadenosine phosphorylase / adenosine deaminase: PMM0528.
AMP <=> Adenine. AMP + Diphosphate <=> Adenine + 5-Phospho-alpha-D-ribose 1-diphosphate (R00190, EC 2.4.2.7). Catalysed by adenine phosphoribosyltransferase: apt (PMM1122).
P1,P4-Bis(5'-adenosyl)tetraphosphate <=> ADP. ADP + ATP <=> Orthophosphate + P1,P4-Bis(5'-adenosyl)tetraphosphate (R00126, EC 2.7.7.53). Catalysed by sulfate adenylyltransferase (ADP) / ATP adenylyltransferase: PMM0874.
ATP <=> 3',5'-Cyclic AMP. ATP <=> 3',5'-Cyclic AMP + Diphosphate (R00089, EC 4.6.1.1). Catalysed by adenylate cyclase: PMM0155.
ATP <=> dATP. dATP + Thioredoxin disulfide + H2O <=> ATP + Thioredoxin (R02014, EC 1.17.4.2). Catalysed by ribonucleotide reductase, class II: nrdJ.
dATP <=> dADP. dATP + Pyruvate <=> dADP + Phosphoenolpyruvate (R01138, EC 2.7.1.40). Catalysed by pyruvate kinase: pykF.
dADP <=> dAMP. ATP + dAMP <=> ADP + dADP (R01547, EC 2.7.4.3). Catalysed by adenylate kinase: adk.
dAMP <=> Deoxyadenosine. dAMP + H2O <=> Deoxyadenosine + Orthophosphate (R02088, EC 3.1.3.5). Catalysed by 5'/3'-nucleotidase: surE.
Cob(I)yrinate a,c diamide <=> Adenosyl cobyrinate a,c diamide. Cob(I)yrinate a,c diamide + ATP <=> Adenosyl cobyrinate a,c diamide + Triphosphate (R05220, EC 2.5.1.17). Catalysed by cob(I)alamin adenosyltransferase: PMM0245; cob(I)alamin adenosyltransferase: cobO, PMM1570.
Phytyl diphosphate <=> Geranylgeranyl diphosphate. Geranylgeranyl diphosphate + 3 H+ + 3 NADPH <=> Phytyl diphosphate + 3 NADP+ (R02063, EC 1.3.1.83). Catalysed by geranylgeranyl diphosphate/geranylgeranyl-bacteriochlorophyllide a reductase: chlP (PMM0760).
1-(5'-Phosphoribosyl)-5-amino-4-imidazolecarboxamide <=> 5-Amino-4-imidazolecarboxyamide. 1-(5'-Phosphoribosyl)-5-amino-4-imidazolecarboxamide + Diphosphate <=> 5-Amino-4-imidazolecarboxyamide + 5-Phospho-alpha-D-ribose 1-diphosphate (R04378, EC 2.4.2.7). Catalysed by adenine phosphoribosyltransferase: apt.
Dimethylallyl diphosphate <=> tRNA containing 6-isopentenyladenosine. Dimethylallyl diphosphate + tRNA adenine <=> Diphosphate + tRNA containing 6-isopentenyladenosine (R01122, EC 2.5.1.75). Catalysed by tRNA dimethylallyltransferase: miaA (PMM1635).
D-Fructose <=> D-Fructose 6-phosphate. ATP + D-Fructose <=> ADP + D-Fructose 6-phosphate (R00760, EC 2.7.1.4). Catalysed by fructokinase: PMM1627.
D-Fructose 1-phosphate <=> Glycerone phosphate. D-Fructose 1-phosphate <=> Glycerone phosphate + D-Glyceraldehyde (R02568, EC 4.1.2.13). Catalysed by fructose-bisphosphate aldolase, class II: cbbA.
beta-D-Glucose <=> beta-D-Glucose 6-phosphate. ATP + beta-D-Glucose <=> ADP + beta-D-Glucose 6-phosphate (R01600, EC 2.7.1.2). Catalysed by glucokinase: PMM0596.
CTP <=> CMP. CTP + H2O <=> CMP + Diphosphate (R00515, EC 3.6.1.-). Catalysed by nucleoside triphosphate pyrophosphatase: PMM1159.
CMP <=> Cytidine. CMP + H2O <=> Cytidine + Orthophosphate (R00511, EC 3.1.3.5). Catalysed by 5'/3'-nucleotidase: surE.
Uracil <=> Cytosine. Cytosine + H2O <=> Uracil + Ammonia (R00974, EC 3.5.4.1). Catalysed by cytosine/creatinine deaminase: codA (PMM1304).
CMP <=> Cytidine. ATP + Cytidine <=> ADP + CMP (R00513, EC 2.7.1.48). Catalysed by uridine kinase: PMM0989.
CMP <=> Cytidine. UTP + Cytidine <=> UDP + CMP (R00516). Catalysed by uridine kinase: PMM0989.
CMP <=> Cytidine. GTP + Cytidine <=> GDP + CMP (R00517, EC 2.7.1.48). Catalysed by uridine kinase: PMM0989.
CMP <=> Cytidine. dATP + Cytidine <=> dADP + CMP (R01548). Catalysed by uridine kinase: PMM0989.
CMP <=> Cytidine. dGTP + Cytidine <=> dGDP + CMP (R02091). Catalysed by uridine kinase: PMM0989.
CMP <=> Cytidine. dCTP + Cytidine <=> dCDP + CMP (R02371). Catalysed by uridine kinase: PMM0989.
CMP <=> Cytidine. dUTP + Cytidine <=> dUDP + CMP (R02372). Catalysed by uridine kinase: PMM0989.
CDP <=> CMP. ATP + CMP <=> ADP + CDP (R00512, EC 2.7.4.25). Catalysed by pantoate ligase / CMP/dCMP kinase: panC.
CTP <=> dCTP. dCTP + Thioredoxin disulfide + H2O <=> CTP + Thioredoxin (R02022, EC 1.17.4.2). Catalysed by ribonucleotide reductase, class II: nrdJ.
dCTP <=> dUTP. dCTP + H2O <=> dUTP + Ammonia (R02325, EC 3.5.4.13). Catalysed by dCTP deaminase: dcd (PMM0244).
dUTP <=> UTP. dUTP + Thioredoxin disulfide + H2O <=> UTP + Thioredoxin (R02023, EC 1.17.4.2). Catalysed by ribonucleotide reductase, class II: nrdJ.
dUDP <=> dUMP. ATP + dUMP <=> ADP + dUDP (R02098, EC 2.7.4.9). Catalysed by dTMP kinase: PMM0130.
L-Serine <=> 5,10-Methylenetetrahydromethanopterin. L-Serine + 5,6,7,8-Tetrahydromethanopterin <=> 5,10-Methylenetetrahydromethanopterin + Glycine + H2O (R09099, EC 2.1.2.1). Catalysed by glycine hydroxymethyltransferase: glyA.
Uroporphyrinogen I <=> Coproporphyrinogen I. Uroporphyrinogen I <=> Coproporphyrinogen I + 4 CO2 (R04972, EC 4.1.1.37). Catalysed by uroporphyrinogen decarboxylase: hemE.
Protoporphyrin <=> Magnesium protoporphyrin. ATP + Protoporphyrin + Magnesium cation + H2O <=> ADP + Orthophosphate + Magnesium protoporphyrin + 2 H+ (R03877, EC 6.6.1.1). Catalysed by magnesium chelatase subunit H: chlH (PMM0831); magnesium chelatase subunit D: chlD (PMM0288); magnesium chelatase subunit I: chlI (PMM1055).
Magnesium protoporphyrin <=> Magnesium protoporphyrin monomethyl ester. S-Adenosyl-L-methionine + Magnesium protoporphyrin <=> S-Adenosyl-L-homocysteine + Magnesium protoporphyrin monomethyl ester (R04237, EC 2.1.1.11). Catalysed by magnesium-protoporphyrin O-methyltransferase: chlM (PMM0168).
Links NADPH + Magnesium protoporphyrin monomethyl ester and NADP+ + Divinylprotochlorophyllide. Magnesium protoporphyrin monomethyl ester + 3 NADPH + 3 H+ + 3 Oxygen <=> Divinylprotochlorophyllide + 3 NADP+ + 5 H2O (R10068, EC 1.14.13.81). Catalysed by magnesium-protoporphyrin IX monomethyl ester (oxidative) cyclase: PNIL34 (PMM0844).
Protochlorophyllide <=> Chlorophyllide. Chlorophyllide + NADP+ <=> Protochlorophyllide + NADPH + H+ (R03845, EC 1.3.1.33). Catalysed by protochlorophyllide reductase: por (PMM0542), por (PMM0634), PMM1361.
Chlorophyllide <=> Chlorophyll a. Chlorophyllide + Phytyl diphosphate <=> Chlorophyll a + Diphosphate (R06284, EC 2.5.1.62). Catalysed by chlorophyll/bacteriochlorophyll a synthase: chlG (PMM0428).
Protochlorophyllide <=> Chlorophyllide. Chlorophyllide + Oxidized ferredoxin + 2 ADP + 2 Orthophosphate <=> Protochlorophyllide + Reduced ferredoxin + 2 ATP + 2 H2O (R06282, EC 1.3.7.7). Catalysed by light-independent protochlorophyllide reductase subunit L: chlL (PMM0543); light-independent protochlorophyllide reductase subunit N: chlN (PMM0545); light-independent protochlorophyllide reductase subunit B: chlB (PMM0544).
Heme <=> Heme O. Heme + H2O + trans,trans-Farnesyl diphosphate <=> Heme O + Diphosphate (R07411, EC 2.5.1.141). Catalysed by heme o synthase: ctaB (PMM0448).
Heme O <=> Heme A. Heme O + H2O + 2 Acceptor <=> Heme A + 2 Reduced acceptor (R07412, EC 1.17.99.9). Catalysed by heme a synthase: PMM0447.
Heme <=> Biliverdin. Heme + 6 Reduced ferredoxin + 3 Oxygen + 6 H+ <=> Biliverdin + Fe2+ + CO + 6 Oxidized ferredoxin + 3 H2O (R11579, EC 1.14.15.20). Catalysed by heme oxygenase (biliverdin-producing, ferredoxin): ho1 (PMM1594).
Hydroxyproline <=> L-1-Pyrroline-3-hydroxy-5-carboxylate. Hydroxyproline + NAD+ <=> L-1-Pyrroline-3-hydroxy-5-carboxylate + NADH + H+ (R03291, EC 1.5.1.2). Catalysed by pyrroline-5-carboxylate reductase: proC.
Hydroxyproline <=> L-1-Pyrroline-3-hydroxy-5-carboxylate. Hydroxyproline + NADP+ <=> L-1-Pyrroline-3-hydroxy-5-carboxylate + NADPH + H+ (R03293, EC 1.5.1.2). Catalysed by pyrroline-5-carboxylate reductase: proC.
alpha-D-Ribose 1-phosphate <=> D-Ribose 5-phosphate (R01057, EC 5.4.2.2). Catalysed by phosphoglucomutase: pgm.
UMP <=> UTP. UTP + H2O <=> UMP + Diphosphate (R00662, EC 3.6.1.-). Catalysed by nucleoside triphosphate pyrophosphatase: PMM1159.
UMP <=> Uridine. UMP + H2O <=> Uridine + Orthophosphate (R00963, EC 3.1.3.5). Catalysed by 5'/3'-nucleotidase: surE.
UMP <=> Uracil. UMP + Diphosphate <=> Uracil + 5-Phospho-alpha-D-ribose 1-diphosphate (R00966, EC 2.4.2.9). Catalysed by uracil phosphoribosyltransferase: PMM0776; pyrimidine operon attenuation protein / uracil phosphoribosyltransferase: PMM1433.
UMP <=> Uridine. UTP + Uridine <=> UDP + UMP (R00967). Catalysed by uridine kinase: PMM0989.
UMP <=> Uridine. GTP + Uridine <=> GDP + UMP (R00968, EC 2.7.1.48). Catalysed by uridine kinase: PMM0989.
UMP <=> Uridine. ITP + Uridine <=> IDP + UMP (R00970). Catalysed by uridine kinase: PMM0989.
UMP <=> Uridine. dGTP + Uridine <=> dGDP + UMP (R01880). Catalysed by uridine kinase: PMM0989.
UMP <=> Uridine. dTTP + Uridine <=> dTDP + UMP (R02097). Catalysed by uridine kinase: PMM0989.
UMP <=> Uridine. dCTP + Uridine <=> dCDP + UMP (R02327). Catalysed by uridine kinase: PMM0989.
UMP <=> Uridine. dUTP + Uridine <=> dUDP + UMP (R02332). Catalysed by uridine kinase: PMM0989.
Thiamin diphosphate <=> Thiamin monophosphate. Thiamin diphosphate + H2O <=> Thiamin monophosphate + Orthophosphate (R00615, EC 3.6.1.-). Catalysed by ribosome biogenesis GTPase / thiamine phosphate phosphatase: PMM0019.
